Cardiolipin Biosynthesis CL(22:5(4Z,7Z,10Z,13Z,16Z)/20:2(11Z,14Z)/20:5(5Z,8Z,11Z,14Z,17Z)/20:5(5Z,8Z,11Z,14Z,17Z)) (SMP0713663)

Organism: Rattus norvegicus
Category: Metabolite Pathway / Metabolic

Summary:
Cardiolipin (CL) is an important component of the inner mitochondrial membrane where it constitutes about 20% of the total lipid composition. It is essential for the optimal function of numerous enzymes that are involved in mitochondrial energy metabolism (Wikipedia). Cardiolipin biosynthesis occurs mainly in the mitochondria, but there also exists an alternative synthesis route for CDP-diacylglycerol that takes place in the endoplasmic reticulum. This second route may supplement this pathway. All membrane-localized enzymes are coloured dark green in the image. First, dihydroxyacetone phosphate (or glycerone phosphate) from glycolysis is used by the cytosolic enzyme glycerol-3-phosphate dehydrogenase [NAD(+)] to synthesize sn-glycerol 3-phosphate. Second, the mitochondrial outer membrane enzyme glycerol-3-phosphate acyltransferase esterifies an acyl-group to the sn-1 position of sn-glycerol 3-phosphate to form 1-acyl-sn-glycerol 3-phosphate (lysophosphatidic acid or LPA). Third, the enzyme 1-acyl-sn-glycerol-3-phosphate acyltransferase converts LPA into phosphatidic acid (PA or 1,2-diacyl-sn-glycerol 3-phosphate) by esterifying an acyl-group to the sn-2 position of the glycerol backbone. PA is then transferred to the inner mitochondrial membrane to continue cardiolipin synthesis. Fourth, magnesium-dependent phosphatidate cytidylyltransferase catalyzes the conversion of PA into CDP-diacylglycerol. Fifth, CDP-diacylglycerol--glycerol-3-phosphate 3-phosphatidyltransferase synthesizes phosphatidylglycerophosphate (PGP). Sixth, phosphatidylglycerophosphatase and protein-tyrosine phosphatase dephosphorylates PGP to form phosphatidylglycerol (PG). Last, cardiolipin synthase catalyzes the synthesis of cardiolipin by transferring a phosphatidyl group from a second CDP-diacylglycerol to PG. It requires a divalent metal cation cofactor.

References:
PMID 15057822, PMID 22673903, PMID 15489334, PMID 15632090